Pathway: Nitrogen cycle - Actinoplanes sp. OR16
KEGG pathway acte01310
Organism: Actinoplanes sp. OR16 (Prokaryotes > Bacteria > Actinomycetota > Actinoplanes)
Genes are placed on KEGG's reference pathway by orthology. The organism may not use every step.
Only part of this genome's gene assignments is listed here.
Class: Pathway map

This map is essentially the same as map00910 Nitrogen metabolism, but an emphasis here is how chemical compounds are transformed as a biogeochemical cycle and how different microorganisms are involved in specific transformation processes represented by KEGG module M numbers. They include: nitrogen fixation of converting atmospheric nitrogen to ammonia by diazotrophs, such as Rhizobium and Klebsiella, nitrification or oxidation of ammonia to nitrite and nitrate by denitrifying bacteria, such as Nitrosospira, denitrification or reduction of nitrate ultimately to molecular nitrogen by denitrifying bacteria, such as Pseudomonas, dissimilatory nitrate reduction from nitrate to ammonia by many bacteria including Enterobacteria, and annamox or anaerobic ammonium oxidation for conversion of nitrite and ammonium ion directly to molecular nitrogen by certain Planctomycetota. In the nitrogen cycle, eukaryotes are involved only in the energy-consuming assimilatory nitrate reduction. More details of organism groups responsible for each transformation step can be viewed from Taxonomy mapping.

Reactions:
Nitrite => Ammonia. Ammonia + 3 NAD+ + 2 H2O <=> Nitrite + 3 NADH + 3 H+ (R00787, EC 1.7.1.4). Catalysed by nitrite reductase [NAD(P)H] small subunit: ACTI_57060; nitrite reductase [NAD(P)H] large subunit: nasD (ACTI_57050).

Modules complete in this genome:
Assimilatory nitrate reduction, nitrate => ammonia (M00531)
